Clostridium_ramosum (ChildrenGutMicrobialGEMs): genome-scale metabolic model of an organism that the file does not name

The model has 1048 reactions, 973 metabolites and 0 genes. Metabolites by compartment: cytosol 881, extracellular 92.

Subsystems (reactions, genes):
- Reactions with no subsystem: 483, 0
- Exchange and demand reactions: 99, 0
- Pyrimidine metabolism: 48, 0
- Purine metabolism: 42, 0
- Porphyrin and chlorophyll metabolism: 24, 0
- Cysteine and methionine metabolism: 16, 0
- Phenylalanine, tyrosine and tryptophan biosynthesis: 16, 0
- Glycolysis / Gluconeogenesis: 16, 0
- Fatty acid biosynthesis: 16, 0
- Glycine, serine and threonine metabolism: 15, 0
- Amino sugar and nucleotide sugar metabolism: 13, 0
- Arginine and proline metabolism: 13, 0
- Pentose phosphate pathway: 13, 0
- Alanine, aspartate and glutamate metabolism: 12, 0
- Galactose metabolism: 12, 0
- Terpenoid backbone biosynthesis: 12, 0
- Folate biosynthesis: 12, 0
- Pantothenate and CoA biosynthesis: 12, 0
- Histidine metabolism: 11, 0
- Nicotinate and nicotinamide metabolism: 11, 0
- Ubiquinone and other terpenoid-quinone biosynthesis: 10, 0
- Valine, leucine and isoleucine biosynthesis: 9, 0
- Riboflavin metabolism: 9, 0
- Lysine biosynthesis: 8, 0
- Starch and sucrose metabolism: 8, 0
- One carbon pool by folate: 8, 0
- Vitamin B6 metabolism: 7, 0
- Thiamine metabolism: 7, 0
- Citrate cycle (TCA cycle): 6, 0
- Pyruvate metabolism: 6, 0
- Glyoxylate and dicarboxylate metabolism: 6, 0
- Streptomycin biosynthesis: 5, 0
- Glycerophospholipid metabolism: 5, 0
- Peptidoglycan biosynthesis: 5, 0
- Nitrogen metabolism: 5, 0
- Fructose and mannose metabolism: 4, 0
- Pentose and glucuronate interconversions: 4, 0
- Propanoate metabolism: 4, 0
- D-Glutamine and D-glutamate metabolism: 3, 0
- Valine, leucine and isoleucine degradation: 3, 0
- Tryptophan metabolism: 3, 0
- Methane metabolism: 2, 0
- D-Alanine metabolism: 2, 0
- Phenylalanine metabolism: 2, 0
- Glycerolipid metabolism: 2, 0
- Phosphonate and phosphinate metabolism: 2, 0
- Glutathione metabolism: 2, 0
- Carbon fixation in photosynthetic organisms: 2, 0
- Lysine degradation: 2, 0
- Biotin metabolism: 2, 0
- Taurine and hypotaurine metabolism: 1, 0
- Benzoate degradation: 1, 0
- Aminobenzoate degradation: 1, 0
- Biosynthesis of siderophore group nonribosomal peptides: 1, 0
- Carbon metabolism: 1, 0
- Butirosin and neomycin biosynthesis: 1, 0
- Tropane, piperidine and pyridine alkaloid biosynthesis: 1, 0
- beta-Alanine metabolism: 1, 0
- Toluene degradation: 1, 0

Biomass reaction GramPositiveBiomass auto biomass: 0.186842 L-Threonine + 0.409331 Glycine + 41.2914 ATP + 0.0084352 dCTP + 0.00793966 CoA + 0.193398 L-Arginine + 37.16 H2O + 0.0184434 TTP + 0.113498 L-Methionine + 0.267561 L-Alanine + 0.00793966 Pyridoxal phosphate + 0.00793966 Mg + 0.0424026 GTP + 0.00793966 ACP + 0.00793966 NAD + 0.00793966 NADP + 0.261005 L-Glutamate + 0.0084352 dGTP + 0.056954 L-Cysteine + 0.148326 L-Aspartate + 0.00858713 Dianteisoheptadecanoylphosphatidylglycerol + 0.216753 L-Serine + 0.0261242 CTP + 0.161028 L-Proline + 0.00180606 Bactoprenyl diphosphate + 0.00180606 Peptidoglycan polymer (n subunits) + 0.00793966 Putrescine + 0.00793966 Spermidine + 0.261005 L-Glutamine + 0.0184434 dATP + 0.00793966 GSH + 0.34746 L-Leucine + 0.11104 L-Tyrosine + 0.00180606 Isoheptadecanoyllipoteichoic acid (n=24), linked, unsubstituted + 0.00793966 Tetrahydrofolate + 0.00793966 K+ + Protein biosynthesis + 0.00793966 5-Methyltetrahydrofolate + 0.00180606 Anteisoheptadecanoyllipoteichoic acid (n=24), linked, glucose substituted + 0.00180606 Anteisoheptadecanoyllipoteichoic acid (n=24), linked, unsubstituted + 0.00180606 Anteisoheptadecanoyllipoteichoic acid (n=24), linked, N-acetyl-D-glucosamine + 0.00793966 10-Formyltetrahydrofolate + 0.0282247 UTP + DNA replication + 0.148326 L-Asparagine + 0.00858713 Isoheptadecanoylcardiolipin (B. subtilis) + 0.00858713 Diisoheptadecanoylphosphatidylglycerol + 0.00793966 FAD + 0.00858713 Anteisoheptadecanoylcardiolipin (B. subtilis) + 0.0544956 L-Tryptophan + 0.00793966 Ubiquinone-8 + 0.00180606 Stearoyllipoteichoic acid (n=24), linked, unsubstituted + 0.00180606 Stearoyllipoteichoic acid (n=24), linked, N-acetyl-D-glucosamine + 0.00793966 Calomide + 0.00793966 TPP + 0.00793966 Riboflavin + 0.00793966 S-Adenosyl-L-methionine + RNA transcription + 0.307716 L-Valine + 0.00180606 glycerol teichoic acid (n=45), linked, glucose substituted + 0.270429 L-Isoleucine + 0.176189 L-Phenylalanine + 0.00858713 Dianteisoheptadecanoylphosphatidylethanolamine + 0.323695 L-Lysine + 0.0819482 L-Histidine + 0.00793966 Fe2+ + 0.00793966 fe3 + 0.00793966 Cl- + 0.00858713 Diisoheptadecanoylphosphatidylethanolamine + 0.00858713 phosphatidylethanolamine dioctadecanoyl + 0.00180606 Stearoyllipoteichoic acid (n=24), linked, glucose substituted + 0.00793966 Menaquinone 8 + 0.00180606 Isoheptadecanoyllipoteichoic acid (n=24), linked, N-acetyl-D-glucosamine + 0.00793966 Sulfate + 0.00180606 glycerol teichoic acid (n=45), linked, unsubstituted + 0.00793966 Cu2+ + 0.00793966 Co2+ + 0.00858713 Stearoylcardiolipin (B. subtilis) + 0.00858713 Phosphatidylglycerol dioctadecanoyl + 0.00180606 Isoheptadecanoyllipoteichoic acid (n=24), linked, glucose substituted + 0.00180606 glycerol teichoic acid (n=45), linked, D-ala substituted + 0.00793966 2-Demethylmenaquinone 8 + 0.00793966 Zn2+ + 0.00793966 Siroheme + 0.00180606 Isoheptadecanoyllipoteichoic acid (n=24), linked, D-alanine substituted + 0.00793966 Mn2+ + 0.00180606 Anteisoheptadecanoyllipoteichoic acid (n=24), linked, D-alanine substituted + 0.00180606 Stearoyllipoteichoic acid (n=24), linked, D-alanine substituted + 0.00793966 Ca2+ + 0.00180606 tcam + 0.00793966 Heme => 0.184903 PPi + 41.257 H+ + 41.257 ADP + 41.2491 Phosphate + 0.00722423 Peptidoglycan polymer (n-1 subunits) + 0.00793966 apo-ACP + 0.00793966 Cobinamide + 0.00793966 Dimethylbenzimidazole + Biomass